# Biosynthesis of secondary metabolites - Thermanaerovibrio acidaminovorans (part 2 of 2)
KEGG pathway tai01110
Organism: Thermanaerovibrio acidaminovorans (Prokaryotes > Bacteria > Synergistota > Thermanaerovibrio)
Projected from a reference pathway through KEGG orthologs, so not all of it need apply to this organism.

## Further reactions
- Anthraniloyl-CoA <=> 2-Methylquinolin-4-ol. Anthraniloyl-CoA + 2 Malonyl-CoA <=> 2-Methylquinolin-4-ol + 3 CO2 + 3 CoA (R12049, EC 2.3.1.-). Catalysed by acyl carrier protein: Taci_1096.
- Indoleglycerol phosphate <=> Indole. Indoleglycerol phosphate <=> Indole + D-Glyceraldehyde 3-phosphate (R02340, EC 4.2.1.20). Catalysed by tryptophan synthase beta chain: Taci_0101.
- L-Methionine <=> S-Adenosyl-L-methionine. Orthophosphate + Diphosphate + S-Adenosyl-L-methionine <=> ATP + L-Methionine + H2O (R00177, EC 2.5.1.6). Catalysed by S-adenosylmethionine synthetase: Taci_0660.
- Citrate <=> cis-Aconitate. Citrate <=> cis-Aconitate + H2O (R01325, EC 4.2.1.3). Catalysed by aconitate hydratase A / 2-methylisocitrate dehydratase: Taci_0020.
- cis-Aconitate <=> Isocitrate. Isocitrate <=> cis-Aconitate + H2O (R01900, EC 4.2.1.3). Catalysed by aconitate hydratase A / 2-methylisocitrate dehydratase: Taci_0020.
- Indoleglycerol phosphate <=> L-Tryptophan. L-Serine + Indoleglycerol phosphate <=> L-Tryptophan + D-Glyceraldehyde 3-phosphate + H2O (R02722, EC 4.2.1.20). Catalysed by tryptophan synthase beta chain: Taci_0101.
- Phenylpyruvate <=> L-Phenylalanine. L-Phenylalanine + 2-Oxoglutarate <=> Phenylpyruvate + L-Glutamate (R00694, EC 2.6.1.1, 2.6.1.9). Catalysed by aspartate aminotransferase: Taci_0746; histidinol-phosphate aminotransferase: Taci_0230, Taci_0938, Taci_0978.
- L-Ornithine <=> D-Ornithine (R00672, EC 5.1.1.12). Catalysed by ornithine racemase: Taci_0836.
- trans,trans-Farnesyl diphosphate <=> di-trans,poly-cis-Undecaprenyl diphosphate. trans,trans-Farnesyl diphosphate + 8 Isopentenyl diphosphate <=> di-trans,poly-cis-Undecaprenyl diphosphate + 8 Diphosphate (R06447, EC 2.5.1.31). Catalysed by undecaprenyl diphosphate synthase: Taci_0935.
- Acyl-carrier protein + Malonyl-CoA <=> Malonyl-[acyl-carrier protein]. Malonyl-CoA + Acyl-carrier protein <=> CoA + Malonyl-[acyl-carrier protein] (R01626, EC 2.3.1.39). Catalysed by [acyl-carrier-protein] S-malonyltransferase: Taci_1098.
- Malonyl-CoA <=> Dodecanoyl-[acyl-carrier protein]. Malonyl-CoA + Acetyl-CoA <=> Dodecanoyl-[acyl-carrier protein] (R11671). Catalysed by 3-oxoacyl-[acyl-carrier protein] reductase: Taci_1097; [acyl-carrier-protein] S-malonyltransferase: Taci_1098.
- L-Aspartate <=> Oxaloacetate. L-Aspartate + 2-Oxoglutarate <=> Oxaloacetate + L-Glutamate (R00355, EC 2.6.1.1). Catalysed by aspartate aminotransferase: Taci_0746.
- Phosphoenolpyruvate + Glycerone <=> Pyruvate + Glycerone phosphate (R01012, EC 2.7.1.121). Catalysed by phosphoenolpyruvate---glycerone phosphotransferase subunit DhaK: Taci_1556.
- Pyruvate <=> Phosphoenolpyruvate. ATP + Pyruvate + H2O <=> AMP + Phosphoenolpyruvate + Orthophosphate (R00199, EC 2.7.9.2). Catalysed by pyruvate, water dikinase: Taci_1678.
- Pyruvate <=> Phosphoenolpyruvate. ATP + Pyruvate <=> ADP + Phosphoenolpyruvate (R00200, EC 2.7.1.40). Catalysed by pyruvate kinase: Taci_0833.
- Pyruvate <=> Acetyl-CoA. 2 Reduced ferredoxin + Acetyl-CoA + CO2 + 2 H+ <=> 2 Oxidized ferredoxin + Pyruvate + CoA (R01196, EC 1.2.7.1, 1.2.7.11). Catalysed by 2-oxoglutarate/2-oxoacid ferredoxin oxidoreductase subunit alpha: Taci_0587, Taci_0614, Taci_0966; 2-oxoglutarate/2-oxoacid ferredoxin oxidoreductase subunit beta: Taci_0586, Taci_0615, Taci_0965; pyruvate-ferredoxin/flavodoxin oxidoreductase: Taci_1436.
- L-Tyrosine <=> 3-(4-Hydroxyphenyl)pyruvate. L-Tyrosine + 2-Oxoglutarate <=> 3-(4-Hydroxyphenyl)pyruvate + L-Glutamate (R00734, EC 2.6.1.1, 2.6.1.9). Catalysed by aspartate aminotransferase: Taci_0746; histidinol-phosphate aminotransferase: Taci_0230, Taci_0938, Taci_0978.
- Dimethylallyl diphosphate <=> tRNA containing 6-isopentenyladenosine. Dimethylallyl diphosphate + tRNA adenine <=> Diphosphate + tRNA containing 6-isopentenyladenosine (R01122, EC 2.5.1.75). Catalysed by tRNA dimethylallyltransferase: Taci_1029.
- Dimethylallyl diphosphate <=> 1-Hydroxy-2-methyl-2-butenyl 4-diphosphate. Dimethylallyl diphosphate + 2 Oxidized ferredoxin + H2O <=> 1-Hydroxy-2-methyl-2-butenyl 4-diphosphate + 2 Reduced ferredoxin + 2 H+ (R08210, EC 1.17.7.4). Catalysed by 4-hydroxy-3-methylbut-2-en-1-yl diphosphate reductase: Taci_1028.
- 2-Oxoglutarate <=> Succinyl-CoA. 2 Reduced ferredoxin + Succinyl-CoA + CO2 + 2 H+ <=> 2 Oxidized ferredoxin + 2-Oxoglutarate + CoA (R01197, EC 1.2.7.11, 1.2.7.3). Catalysed by 2-oxoglutarate/2-oxoacid ferredoxin oxidoreductase subunit alpha: Taci_0587, Taci_0614, Taci_0966; 2-oxoglutarate/2-oxoacid ferredoxin oxidoreductase subunit beta: Taci_0586, Taci_0615, Taci_0965; 2-oxoglutarate ferredoxin oxidoreductase subunit delta: Taci_0588, Taci_0967; 2-oxoglutarate ferredoxin oxidoreductase subunit gamma: Taci_0585, Taci_0964.
- L-Glutamate <=> 2-Oxoglutarate. 2 L-Glutamate + NADP+ <=> L-Glutamine + 2-Oxoglutarate + NADPH + H+ (R00114, EC 1.4.1.13). Catalysed by glutamate synthase (NADPH) small chain: Taci_1111.
- 3-Phospho-D-glycerate <=> 3-Phospho-D-glyceroyl phosphate. ATP + 3-Phospho-D-glycerate <=> ADP + 3-Phospho-D-glyceroyl phosphate (R01512, EC 2.7.2.3). Catalysed by phosphoglycerate kinase: Taci_0890.
- L-Serine <=> Pyruvate. L-Serine <=> Pyruvate + Ammonia (R00220, EC 4.3.1.17, 4.3.1.19). Catalysed by L-serine dehydratase: Taci_0266, Taci_0267, Taci_1548; threonine dehydratase: Taci_1720.
- L-Serine <=> O-Phospho-L-serine. O-Phospho-L-serine + H2O <=> L-Serine + Orthophosphate (R00582, EC 3.1.3.3). Catalysed by phosphoserine phosphatase: Taci_0911.
- L-Cystathionine <=> L-Homocysteine. L-Cystathionine + H2O <=> L-Homocysteine + Ammonia + Pyruvate (R01286, EC 4.4.1.13). Catalysed by cysteine-S-conjugate beta-lyase: Taci_1423.
- L-Homocysteine <=> L-Methionine. 5-Methyltetrahydrofolate + L-Homocysteine <=> Tetrahydrofolate + L-Methionine (R00946, EC 2.1.1.13). Catalysed by 5-methyltetrahydrofolate--homocysteine methyltransferase: Taci_0141.
- 2-(2'-Methylthio)ethylmalic acid <=> 3-(2'-Methylthio)ethylmalic acid (R08620, EC 4.2.1.170). Catalysed by 3-isopropylmalate/(R)-2-methylmalate dehydratase large subunit: Taci_1364, Taci_1366, Taci_1610.
- 2-Oxo-5-methylthiopentanoic acid <=> Homomethionine. 2-Oxo-5-methylthiopentanoic acid + L-Amino acid <=> Homomethionine + 2-Oxo acid (R08622, EC 2.6.1.-). Catalysed by branched-chain amino acid aminotransferase: Taci_0257, Taci_1615.
- 2-Phospho-D-glycerate <=> Phosphoenolpyruvate. 2-Phospho-D-glycerate <=> Phosphoenolpyruvate + H2O (R00658, EC 4.2.1.11). Catalysed by enolase 1/2/3: Taci_0321.
- 2-Phospho-D-glycerate <=> 3-Phospho-D-glycerate (R01518, EC 5.4.2.11). Catalysed by 2,3-bisphosphoglycerate-dependent phosphoglycerate mutase: Taci_1424.
- Ammonia <=> Carbamoyl phosphate. ATP + Ammonia + HCO3- <=> ADP + Carbamoyl phosphate + H2O (R00150, EC 2.7.2.2). Catalysed by carbamate kinase: Taci_0269.
- Ammonia <=> L-Glutamine. L-Glutamine + H2O <=> L-Glutamate + Ammonia (R00256, EC 3.5.1.2, 6.3.5.5). Catalysed by glutaminase: Taci_0795; carbamoyl-phosphate synthase large subunit: Taci_1504; phosphoribosylformylglycinamidine synthase subunit PurQ / glutaminase: Taci_0762.
- L-Proline <=> (S)-1-Pyrroline-5-carboxylate. L-Proline + NAD+ <=> (S)-1-Pyrroline-5-carboxylate + NADH + H+ (R01248, EC 1.5.1.2). Catalysed by pyrroline-5-carboxylate reductase: Taci_0568.
- L-Proline <=> (S)-1-Pyrroline-5-carboxylate. L-Proline + NADP+ <=> (S)-1-Pyrroline-5-carboxylate + NADPH + H+ (R01251, EC 1.5.1.2). Catalysed by pyrroline-5-carboxylate reductase: Taci_0568.
- ATP + Glycerol <=> ADP + sn-Glycerol 3-phosphate (R00847, EC 2.7.1.30). Catalysed by glycerol kinase: Taci_1553.
- CDP-diacylglycerol <=> Phosphatidylserine. CDP-diacylglycerol + L-Serine <=> CMP + Phosphatidylserine (R01800, EC 2.7.8.8). Catalysed by CDP-diacylglycerol---serine O-phosphatidyltransferase: Taci_0274.
- Phosphatidylserine <=> Phosphatidylethanolamine. Phosphatidylserine <=> Phosphatidylethanolamine + CO2 (R02055, EC 4.1.1.65). Catalysed by phosphatidylserine decarboxylase: Taci_0273.
- Phosphatidate <=> CDP-diacylglycerol. CTP + Phosphatidate <=> Diphosphate + CDP-diacylglycerol (R01799, EC 2.7.7.41). Catalysed by phosphatidate cytidylyltransferase: Taci_0934.
- Phosphatidate <=> 1-Acyl-sn-glycerol 3-phosphate. Phosphatidate + CoA <=> 1-Acyl-sn-glycerol 3-phosphate + Acyl-CoA (R02241, EC 2.3.1.51). Catalysed by 1-acyl-sn-glycerol-3-phosphate acyltransferase: Taci_0434, Taci_0781.
- L-Ornithine <=> L-Glutamate 5-semialdehyde. L-Ornithine + 2-Oxoglutarate <=> L-Glutamate 5-semialdehyde + L-Glutamate (R00667, EC 2.6.1.13). Catalysed by ornithine--oxo-acid transaminase: Taci_0029.
- L-Ornithine <=> Putrescine. L-Ornithine <=> Putrescine + CO2 (R00670, EC 4.1.1.17). Catalysed by ornithine decarboxylase: Taci_0576.
- S-Adenosylmethioninamine + Putrescine <=> Spermidine. S-Adenosylmethioninamine + Putrescine <=> 5'-Methylthioadenosine + Spermidine (R01920, EC 2.5.1.16). Catalysed by spermidine synthase: Taci_0060.
- sn-Glycerol 3-phosphate <=> Glycerone phosphate. sn-Glycerol 3-phosphate + NAD+ <=> Glycerone phosphate + NADH + H+ (R00842, EC 1.1.1.94). Catalysed by glycerol-3-phosphate dehydrogenase (NAD(P)+): Taci_0259.
- sn-Glycerol 3-phosphate <=> Glycerone phosphate. sn-Glycerol 3-phosphate + NADP+ <=> Glycerone phosphate + NADPH + H+ (R00844, EC 1.1.1.94). Catalysed by glycerol-3-phosphate dehydrogenase (NAD(P)+): Taci_0259.
- sn-Glycerol 3-phosphate <=> Glycerone phosphate. sn-Glycerol 3-phosphate + FAD <=> Glycerone phosphate + FADH2 (R00848, EC 1.1.5.3). Catalysed by glycerol-3-phosphate dehydrogenase: Taci_1552.
- sn-Glycerol 3-phosphate <=> 1-Acyl-sn-glycerol 3-phosphate. Acyl phosphate + sn-Glycerol 3-phosphate <=> 1-Acyl-sn-glycerol 3-phosphate + Orthophosphate (R12241, EC 2.3.1.275). Catalysed by acyl phosphate:glycerol-3-phosphate acyltransferase: Taci_1406.
- D-Ribulose 5-phosphate <=> D-Xylulose 5-phosphate (R01529, EC 5.1.3.1). Catalysed by ribulose-phosphate 3-epimerase: Taci_1664.
- D-Fructose 6-phosphate <=> D-Fructose 1,6-bisphosphate. ATP + D-Fructose 6-phosphate <=> ADP + D-Fructose 1,6-bisphosphate (R00756, EC 2.7.1.11). Catalysed by 6-phosphofructokinase 1: Taci_1258; ATP-dependent phosphofructokinase / diphosphate-dependent phosphofructokinase: Taci_1743.
- D-Fructose 1,6-bisphosphate <=> Glycerone phosphate + D-Glyceraldehyde 3-phosphate (R01068, EC 4.1.2.13). Catalysed by fructose-bisphosphate aldolase, class II: Taci_0218; fructose-bisphosphate aldolase, class I: Taci_0152.
- D-Glyceraldehyde 3-phosphate <=> Glycerone phosphate (R01015, EC 5.3.1.1). Catalysed by triosephosphate isomerase (TIM): Taci_0891.
- D-Glyceraldehyde 3-phosphate <=> 3-Phospho-D-glyceroyl phosphate. D-Glyceraldehyde 3-phosphate + Orthophosphate + NAD+ <=> 3-Phospho-D-glyceroyl phosphate + NADH + H+ (R01061, EC 1.2.1.12). Catalysed by glyceraldehyde 3-phosphate dehydrogenase (phosphorylating): Taci_0889.
- D-Glyceraldehyde 3-phosphate + D-Fructose 6-phosphate <=> D-Erythrose 4-phosphate + D-Xylulose 5-phosphate. D-Fructose 6-phosphate + D-Glyceraldehyde 3-phosphate <=> D-Erythrose 4-phosphate + D-Xylulose 5-phosphate (R01067, EC 2.2.1.1). Catalysed by transketolase: Taci_0485, Taci_0486, Taci_1130.
- D-Glyceraldehyde 3-phosphate + Sedoheptulose 7-phosphate <=> D-Xylulose 5-phosphate + D-Ribose 5-phosphate. Sedoheptulose 7-phosphate + D-Glyceraldehyde 3-phosphate <=> D-Ribose 5-phosphate + D-Xylulose 5-phosphate (R01641, EC 2.2.1.1). Catalysed by transketolase: Taci_0485, Taci_0486, Taci_1130.
- D-Ribose 5-phosphate <=> 5-Phospho-alpha-D-ribose 1-diphosphate. ATP + D-Ribose 5-phosphate <=> AMP + 5-Phospho-alpha-D-ribose 1-diphosphate (R01049, EC 2.7.6.1). Catalysed by ribose-phosphate pyrophosphokinase: Taci_1075.
- D-Glyceraldehyde 3-phosphate + Sedoheptulose 7-phosphate <=> D-Erythrose 4-phosphate + D-Fructose 6-phosphate. Sedoheptulose 7-phosphate + D-Glyceraldehyde 3-phosphate <=> D-Erythrose 4-phosphate + D-Fructose 6-phosphate (R08575, EC 2.2.1.2). Catalysed by transaldolase: Taci_1253.
- D-Fructose 6-phosphate <=> D-Fructose 1,6-bisphosphate. D-Fructose 1,6-bisphosphate + H2O <=> D-Fructose 6-phosphate + Orthophosphate (R00762, EC 3.1.3.11). Catalysed by fructose-1,6-bisphosphatase II: Taci_1013.
- D-Fructose 6-phosphate <=> D-Fructose 1,6-bisphosphate. Diphosphate + D-Fructose 6-phosphate <=> Orthophosphate + D-Fructose 1,6-bisphosphate (R00764, EC 2.7.1.90). Catalysed by ATP-dependent phosphofructokinase / diphosphate-dependent phosphofructokinase: Taci_1743.
- L-2-Aminoadipate <=> 2-Oxoadipate. L-2-Aminoadipate + 2-Oxoglutarate <=> 2-Oxoadipate + L-Glutamate (R01939, EC 2.6.1.39). Catalysed by 2-aminoadipate transaminase: Taci_0315, Taci_0592, Taci_1670.
- Indole <=> L-Tryptophan. L-Serine + Indole <=> L-Tryptophan + H2O (R00674, EC 4.2.1.20). Catalysed by tryptophan synthase beta chain: Taci_0101.
- S-Adenosyl-L-methionine <=> S-Adenosylmethioninamine. S-Adenosyl-L-methionine + H+ <=> S-Adenosylmethioninamine + CO2 (R00178, EC 4.1.1.50). Catalysed by S-adenosylmethionine decarboxylase: Taci_0737.
- L-Arginine <=> L-Citrulline. L-Arginine + H2O <=> L-Citrulline + Ammonia (R00552, EC 3.5.3.6). Catalysed by arginine deiminase: Taci_1457.
- Prephenate <=> 3-(4-Hydroxyphenyl)pyruvate. Prephenate + NAD+ <=> 3-(4-Hydroxyphenyl)pyruvate + CO2 + NADH + H+ (R01728, EC 1.3.1.12). Catalysed by prephenate dehydrogenase: Taci_1638.
- Isocitrate <=> Oxalosuccinate. Isocitrate + NADP+ <=> Oxalosuccinate + NADPH + H+ (R01899, EC 1.1.1.42). Catalysed by isocitrate dehydrogenase: Taci_0021.
- Oxalosuccinate <=> 2-Oxoglutarate. Oxalosuccinate <=> 2-Oxoglutarate + CO2 (R00268, EC 1.1.1.42). Catalysed by isocitrate dehydrogenase: Taci_0021.
- (S)-Malate <=> Fumarate. (S)-Malate <=> Fumarate + H2O (R01082, EC 4.2.1.2). Catalysed by fumarate hydratase subunit alpha: Taci_0302; fumarate hydratase subunit beta: Taci_0303.
- D-Glucose 1-phosphate <=> alpha-D-Glucose 6-phosphate (R00959, EC 5.4.2.2). Catalysed by phosphomannomutase / phosphoglucomutase: Taci_0468.
- alpha-D-Glucose 6-phosphate <=> beta-D-Glucose 6-phosphate (R02739, EC 5.3.1.9). Catalysed by glucose-6-phosphate isomerase: Taci_0794.
- alpha-D-Glucose 6-phosphate <=> beta-D-Fructose 6-phosphate (R02740, EC 5.3.1.9). Catalysed by glucose-6-phosphate isomerase: Taci_0794.
- alpha-D-Glucose 6-phosphate <=> D-Fructose 6-phosphate (R13199, EC 5.3.1.9). Catalysed by glucose-6-phosphate isomerase: Taci_0794.
- D-Glucose 1-phosphate <=> D-Glucose 6-phosphate (R08639, EC 5.4.2.2). Catalysed by phosphomannomutase / phosphoglucomutase: Taci_0468.
- D-Glucose 6-phosphate <=> D-Glucose. ATP + D-Glucose <=> ADP + D-Glucose 6-phosphate (R00299, EC 2.7.1.2). Catalysed by glucokinase: Taci_0535.
- D-Glucose 6-phosphate <=> D-Fructose 6-phosphate (R00771, EC 5.3.1.9). Catalysed by glucose-6-phosphate isomerase: Taci_0794.
- Starch <=> D-Glucose 1-phosphate. Starch + Orthophosphate <=> Amylose + D-Glucose 1-phosphate (R02111, EC 2.4.1.1). Catalysed by glycogen phosphorylase: Taci_0543; 4-alpha-glucanotransferase: Taci_0364.
- L-Homoserine <=> O-Succinyl-L-homoserine. Succinyl-CoA + L-Homoserine <=> CoA + O-Succinyl-L-homoserine (R01777, EC 2.3.1.46). Catalysed by homoserine O-acetyltransferase/O-succinyltransferase: Taci_1505.
- Succinate <=> Succinyl-CoA. Succinyl-CoA + Acetate <=> Acetyl-CoA + Succinate (R10343, EC 2.8.3.18). Catalysed by succinyl-CoA:acetate CoA-transferase: Taci_0301.
- L-Threonine <=> Glycine. L-Threonine <=> Glycine + Acetaldehyde (R00751, EC 4.1.2.48). Catalysed by threonine aldolase: Taci_1535.
- L-Threonine <=> 2-Oxobutanoate. L-Threonine <=> 2-Oxobutanoate + Ammonia (R00996, EC 4.3.1.19). Catalysed by threonine dehydratase: Taci_1720.
- Aminofructose 6-phosphate <=> Iminoerythrose 4-phosphate. Aminofructose 6-phosphate + D-Ribose 5-phosphate <=> Iminoerythrose 4-phosphate + Sedoheptulose 7-phosphate (R06590, EC 2.2.1.1). Catalysed by transketolase: Taci_0485, Taci_0486, Taci_1130.
- AMP <=> ADP. ATP + AMP <=> 2 ADP (R00127, EC 2.7.4.3). Catalysed by adenylate kinase: Taci_1163.
- IMP <=> 1-(5'-Phosphoribosyl)-5-formamido-4-imidazolecarboxamide. IMP + H2O <=> 1-(5'-Phosphoribosyl)-5-formamido-4-imidazolecarboxamide (R01127, EC 3.5.4.10). Catalysed by phosphoribosylaminoimidazolecarboxamide formyltransferase / IMP cyclohydrolase: Taci_0757.
- IMP <=> Xanthosine 5'-phosphate. IMP + NAD+ + H2O <=> Xanthosine 5'-phosphate + NADH + H+ (R01130, EC 1.1.1.205). Catalysed by IMP dehydrogenase: Taci_0999.
- Xanthosine 5'-phosphate <=> Xanthine. Xanthosine 5'-phosphate + Diphosphate <=> Xanthine + 5-Phospho-alpha-D-ribose 1-diphosphate (R02142, EC 2.4.2.22, 2.4.2.8). Catalysed by hypoxanthine phosphoribosyltransferase: Taci_0847; xanthine phosphoribosyltransferase: Taci_0457.
- Xanthosine 5'-phosphate <=> Xanthosine. Xanthosine 5'-phosphate + H2O <=> Xanthosine + Orthophosphate (R02719, EC 3.1.3.5). Catalysed by 5'/3'-nucleotidase: Taci_0752; 5'-nucleotidase / UDP-sugar diphosphatase: Taci_0441.
- Xanthosine <=> Xanthine. Xanthosine + Orthophosphate <=> Xanthine + alpha-D-Ribose 1-phosphate (R02297, EC 2.4.2.1). Catalysed by purine-nucleoside phosphorylase: Taci_1022.
- L-Asparagine <=> L-Aspartate. L-Asparagine + H2O <=> L-Aspartate + Ammonia (R00485, EC 3.5.1.1). Catalysed by L-asparaginase: Taci_0597, Taci_1081.
- 5-Phosphoribosylamine <=> 5-Phospho-alpha-D-ribose 1-diphosphate. 5-Phosphoribosylamine + Diphosphate + L-Glutamate <=> L-Glutamine + 5-Phospho-alpha-D-ribose 1-diphosphate + H2O (R01072, EC 2.4.2.14). Catalysed by amidophosphoribosyltransferase: Taci_0760.
- L-Leucine <=> 4-Methyl-2-oxopentanoate. L-Leucine + 2-Oxoglutarate <=> 4-Methyl-2-oxopentanoate + L-Glutamate (R01090, EC 2.6.1.42). Catalysed by branched-chain amino acid aminotransferase: Taci_0257, Taci_1615.
- beta-D-Glucose <=> beta-D-Glucose 6-phosphate. ATP + beta-D-Glucose <=> ADP + beta-D-Glucose 6-phosphate (R01600, EC 2.7.1.2). Catalysed by glucokinase: Taci_0535.
- Apo-[acyl-carrier protein] <=> Acyl-carrier protein. CoA + Apo-[acyl-carrier protein] <=> Adenosine 3',5'-bisphosphate + Acyl-carrier protein (R01625, EC 2.7.8.7). Catalysed by holo-[acyl-carrier protein] synthase: Taci_0977.
- alpha-D-Glucose <=> alpha-D-Glucose 6-phosphate. ATP + alpha-D-Glucose <=> ADP + alpha-D-Glucose 6-phosphate (R01786, EC 2.7.1.2). Catalysed by glucokinase: Taci_0535.
- 5-Phosphoribosylamine <=> 5'-Phosphoribosylglycinamide. ATP + 5-Phosphoribosylamine + Glycine <=> ADP + Orthophosphate + 5'-Phosphoribosylglycinamide (R04144, EC 6.3.4.13). Catalysed by phosphoribosylamine---glycine ligase: Taci_0756.
- 5'-Phosphoribosylglycinamide <=> 5'-Phosphoribosyl-N-formylglycinamide. 10-Formyltetrahydrofolate + 5'-Phosphoribosylglycinamide <=> Tetrahydrofolate + 5'-Phosphoribosyl-N-formylglycinamide (R04325, EC 2.1.2.2). Catalysed by phosphoribosylglycinamide formyltransferase 1: Taci_0758.
- 5'-Phosphoribosyl-N-formylglycinamide <=> 2-(Formamido)-N1-(5'-phosphoribosyl)acetamidine. ATP + 5'-Phosphoribosyl-N-formylglycinamide + L-Glutamine + H2O <=> ADP + Orthophosphate + 2-(Formamido)-N1-(5'-phosphoribosyl)acetamidine + L-Glutamate (R04463, EC 6.3.5.3). Catalysed by phosphoribosylformylglycinamidine synthase subunit PurS: Taci_0763; phosphoribosylformylglycinamidine synthase subunit PurQ / glutaminase: Taci_0762; phosphoribosylformylglycinamidine synthase subunit PurL: Taci_0761.
- 2-(Formamido)-N1-(5'-phosphoribosyl)acetamidine <=> Aminoimidazole ribotide. ATP + 2-(Formamido)-N1-(5'-phosphoribosyl)acetamidine <=> ADP + Orthophosphate + Aminoimidazole ribotide (R04208, EC 6.3.3.1). Catalysed by phosphoribosylformylglycinamidine cyclo-ligase: Taci_0759.
- 5-Carboxyamino-1-(5-phospho-D-ribosyl)imidazole <=> 1-(5-Phospho-D-ribosyl)-5-amino-4-imidazolecarboxylate (R07405, EC 5.4.99.18). Catalysed by 5-(carboxyamino)imidazole ribonucleotide mutase: Taci_0755.
- 1-(5-Phospho-D-ribosyl)-5-amino-4-imidazolecarboxylate <=> 1-(5'-Phosphoribosyl)-5-amino-4-(N-succinocarboxamide)-imidazole. ATP + 1-(5-Phospho-D-ribosyl)-5-amino-4-imidazolecarboxylate + L-Aspartate <=> ADP + Orthophosphate + 1-(5'-Phosphoribosyl)-5-amino-4-(N-succinocarboxamide)-imidazole (R04591, EC 6.3.2.6). Catalysed by phosphoribosylaminoimidazole-succinocarboxamide synthase: Taci_0764.
- 1-(5'-Phosphoribosyl)-5-amino-4-(N-succinocarboxamide)-imidazole <=> 1-(5'-Phosphoribosyl)-5-amino-4-imidazolecarboxamide. 1-(5'-Phosphoribosyl)-5-amino-4-(N-succinocarboxamide)-imidazole <=> Fumarate + 1-(5'-Phosphoribosyl)-5-amino-4-imidazolecarboxamide (R04559, EC 4.3.2.2). Catalysed by adenylosuccinate lyase: Taci_1014.
- 1-(5'-Phosphoribosyl)-5-amino-4-imidazolecarboxamide <=> 1-(5'-Phosphoribosyl)-5-formamido-4-imidazolecarboxamide. 10-Formyltetrahydrofolate + 1-(5'-Phosphoribosyl)-5-amino-4-imidazolecarboxamide <=> Tetrahydrofolate + 1-(5'-Phosphoribosyl)-5-formamido-4-imidazolecarboxamide (R04560, EC 2.1.2.3). Catalysed by phosphoribosylaminoimidazolecarboxamide formyltransferase / IMP cyclohydrolase: Taci_0757.
- UDP-glucose <=> D-Glucose 1-phosphate. UTP + D-Glucose 1-phosphate <=> Diphosphate + UDP-glucose (R00289, EC 2.7.7.9). Catalysed by UTP--glucose-1-phosphate uridylyltransferase: Taci_0840.
- UDP-glucose <=> alpha,alpha'-Trehalose 6-phosphate. UDP-glucose + alpha-D-Glucose 6-phosphate <=> UDP + alpha,alpha'-Trehalose 6-phosphate (R02737, EC 2.4.1.15). Catalysed by trehalose 6-phosphate synthase/phosphatase: Taci_0295.
- alpha,alpha'-Trehalose 6-phosphate <=> alpha,alpha-Trehalose. alpha,alpha'-Trehalose 6-phosphate + H2O <=> alpha,alpha-Trehalose + Orthophosphate (R02778, EC 3.1.3.12). Catalysed by trehalose 6-phosphate phosphatase: Taci_0296; trehalose 6-phosphate synthase/phosphatase: Taci_0295.

## Other genes on the map
- Taci_1059: pyruvate, phosphate dikinase [K01006; EC 2.7.9.1]
- Taci_1101: fatty acid/phospholipid synthesis protein PlsX [K03621; EC 2.3.1.274]
- Taci_0449: aspartate/glutamate/uridylate kinase [K05828; EC 2.7.2.17, 2.7.2.19]
- Taci_0448: N-acetyl-gamma-glutamyl-phosphate reductase [K05829; EC 1.2.1.103, 1.2.1.106]
- Taci_0450: aminotransferase class-III [K05830; EC 2.6.1.118, 2.6.1.124]

## Modules complete in this genome
- Valine/isoleucine biosynthesis, pyruvate => valine / 2-oxobutanoate => isoleucine (M00019)
- Cysteine biosynthesis, serine => cysteine (M00021)
- Pantothenate biosynthesis, valine/L-aspartate => pantothenate (M00119)
- Threonine biosynthesis, aspartate => homoserine => threonine (M00018)
- Leucine biosynthesis, 2-oxoisovalerate => 2-oxoisocaproate (M00432)
- dTDP-L-Rha biosynthesis, Glc-1P => dTDP-L-Rha (M00793)
